One subsystem of 90241.3 (emmamglass/ProbioticsAndWomensHealth), a genome-scale metabolic model of Lwoffella lincolnii: 3 reactions and 2 genes.
The model file names no subsystems; reactions are grouped by the subsystem or pathway that their identifiers have in BiGG, VMH, KEGG or MetaCyc, so a group may be only a fragment of its pathway.
Gene identifiers with a prefix, such as mpl:Mpal_1679, appear to be sequence matches in KEGG and can belong to other species.

1. rxn07804, EC 1.-.-.-
   Trinitrotoluene + 2 NADPH + 2 H+ ⇌ 4-Hydroxylamino-2,6-dinitrotoluene + H2O + 2 NADP  (cytosol)
   Genes: mpl:Mpal_1679 or dug:HH213_15390

2. rxn07807, EC 1.-.-.-
   2 NADH + 2 H+ + Trinitrotoluene ⇌ H2O + 2 NAD + 4-Hydroxylamino-2,6-dinitrotoluene  (cytosol)
   Genes: mpl:Mpal_1679 or dug:HH213_15390

3. rxn07832, EC 1.-.-.-
   2 NADH + 2 H+ + Trinitrotoluene ⇌ 2-Hydroxylamino-4,6-dinitrotoluene + H2O + 2 NAD  (cytosol)
   Genes: mpl:Mpal_1679 or dug:HH213_15390

Subsystem: Nitrotoluene degradation